Metabolic pathways - Porphyromonas endodontalis (part 4 of 4)
KEGG pathway pend01100
Organism: Porphyromonas endodontalis (Prokaryotes > Bacteria > Bacteroidota > Porphyromonas)
Projected from a reference pathway through KEGG orthologs, so not all of it need apply to this organism.

[Further reactions]
- Adenosine <=> Adenine. Adenosine + Orthophosphate <=> Adenine + alpha-D-Ribose 1-phosphate (R01561, EC 2.4.2.1). Catalysed by purine-nucleoside phosphorylase: LA319_01245.
- ATP <=> 3',5'-Cyclic AMP. ATP <=> 3',5'-Cyclic AMP + Diphosphate (R00089, EC 4.6.1.1). Catalysed by adenylate cyclase: LA319_03710.
- dADP <=> dAMP. ATP + dAMP <=> ADP + dADP (R01547, EC 2.7.4.3). Catalysed by adenylate kinase: LA319_04245.
- dAMP <=> Deoxyadenosine. dAMP + H2O <=> Deoxyadenosine + Orthophosphate (R02088, EC 3.1.3.5). Catalysed by 5'/3'-nucleotidase: surE; 5'-nucleotidase / UDP-sugar diphosphatase: LA319_05375.
- Deoxyadenosine <=> Adenine. Deoxyadenosine + Orthophosphate <=> Adenine + 2-Deoxy-D-ribose 1-phosphate (R02557, EC 2.4.2.1). Catalysed by purine-nucleoside phosphorylase: LA319_01245.
- ATP <=> dATP. ATP + Formate <=> dATP + CO2 + H2O (R11634, EC 1.1.98.6). Catalysed by ribonucleoside-triphosphate reductase (formate): LA319_01515.
- L-Methionine <=> Methanethiol. L-Methionine + H2O <=> Methanethiol + Ammonia + 2-Oxobutanoate (R00654, EC 4.4.1.11). Catalysed by methionine-gamma-lyase: megL (LA319_04550).
- Cob(I)yrinate a,c diamide <=> Adenosyl cobyrinate a,c diamide. Cob(I)yrinate a,c diamide + ATP <=> Adenosyl cobyrinate a,c diamide + Triphosphate (R05220, EC 2.5.1.17). Catalysed by cob(I)alamin adenosyltransferase: LA319_04770.
- Hypoxanthine <=> Deoxyinosine. Deoxyinosine + Orthophosphate <=> Hypoxanthine + 2-Deoxy-D-ribose 1-phosphate (R02748, EC 2.4.2.1). Catalysed by purine-nucleoside phosphorylase: LA319_01245.
- IMP <=> Hypoxanthine. IMP + Diphosphate <=> Hypoxanthine + 5-Phospho-alpha-D-ribose 1-diphosphate (R01132, EC 2.4.2.8). Catalysed by hypoxanthine phosphoribosyltransferase: LA319_04240.
- Dimethylallyl diphosphate <=> tRNA containing 6-isopentenyladenosine. Dimethylallyl diphosphate + tRNA adenine <=> Diphosphate + tRNA containing 6-isopentenyladenosine (R01122, EC 2.5.1.75). Catalysed by tRNA dimethylallyltransferase: miaA (LA319_05475), miaA (LA319_08795).
- D-Fructose 1-phosphate <=> Glycerone phosphate. D-Fructose 1-phosphate <=> Glycerone phosphate + D-Glyceraldehyde (R02568, EC 4.1.2.13). Catalysed by fructose-bisphosphate aldolase, class II: LA319_05640.
- beta-D-Glucose <=> beta-D-Glucose 6-phosphate. ATP + beta-D-Glucose <=> ADP + beta-D-Glucose 6-phosphate (R01600, EC 2.7.1.2). Catalysed by glucokinase: LA319_07050.
- CTP <=> CMP. CTP + H2O <=> CMP + Diphosphate (R00515, EC 3.6.1.-). Catalysed by nucleoside triphosphate pyrophosphatase: LA319_00710.
- CMP <=> Cytidine. CMP + H2O <=> Cytidine + Orthophosphate (R00511, EC 3.1.3.5). Catalysed by 5'/3'-nucleotidase: surE; 5'-nucleotidase / UDP-sugar diphosphatase: LA319_05375.
- Cytidine <=> Uridine. Cytidine + H2O <=> Uridine + Ammonia (R01878, EC 3.5.4.5). Catalysed by cytidine deaminase: cdd (LA319_06905).
- CMP <=> Cytidine. ATP + Cytidine <=> ADP + CMP (R00513, EC 2.7.1.48). Catalysed by uridine kinase: LA319_06385.
- CMP <=> Cytidine. UTP + Cytidine <=> UDP + CMP (R00516). Catalysed by uridine kinase: LA319_06385.
- CMP <=> Cytidine. GTP + Cytidine <=> GDP + CMP (R00517, EC 2.7.1.48). Catalysed by uridine kinase: LA319_06385.
- CMP <=> Cytidine. dATP + Cytidine <=> dADP + CMP (R01548). Catalysed by uridine kinase: LA319_06385.
- CMP <=> Cytidine. dGTP + Cytidine <=> dGDP + CMP (R02091). Catalysed by uridine kinase: LA319_06385.
- CMP <=> Cytidine. dCTP + Cytidine <=> dCDP + CMP (R02371). Catalysed by uridine kinase: LA319_06385.
- CMP <=> Cytidine. dUTP + Cytidine <=> dUDP + CMP (R02372). Catalysed by uridine kinase: LA319_06385.
- CDP <=> CMP. ATP + CMP <=> ADP + CDP (R00512, EC 2.7.4.25). Catalysed by CMP/dCMP kinase: cmk (LA319_07625).
- dUMP <=> dCMP. dCMP + H2O <=> dUMP + Ammonia (R01663, EC 3.5.4.12). Catalysed by dCMP deaminase: LA319_02205.
- dUTP <=> UTP. UTP + Formate <=> dUTP + CO2 + H2O (R11635, EC 1.1.98.6). Catalysed by ribonucleoside-triphosphate reductase (formate): LA319_01515.
- CTP <=> dCTP. CTP + Formate <=> dCTP + CO2 + H2O (R11636, EC 1.1.98.6). Catalysed by ribonucleoside-triphosphate reductase (formate): LA319_01515.
- L-Lysine <=> (3S)-3,6-Diaminohexanoate (R00461, EC 5.4.3.2). Catalysed by lysine 2,3-aminomutase: ablA (LA319_06750).
- (3S)-3,6-Diaminohexanoate <=> (3S,5S)-3,5-Diaminohexanoate (R03275, EC 5.4.3.3). Catalysed by beta-lysine 5,6-aminomutase alpha subunit: LA319_06765; beta-lysine 5,6-aminomutase beta subunit: LA319_06770.
- (3S,5S)-3,5-Diaminohexanoate <=> (S)-5-Amino-3-oxohexanoic acid. (3S,5S)-3,5-Diaminohexanoate + H2O + NAD+ <=> (S)-5-Amino-3-oxohexanoic acid + Ammonia + NADH + H+ (R03349, EC 1.4.1.11). Catalysed by L-erythro-3,5-diaminohexanoate dehydrogenase: LA319_06745.
- (S)-5-Amino-3-oxohexanoic acid <=> L-3-Aminobutyryl-CoA. (S)-5-Amino-3-oxohexanoic acid + Acetyl-CoA <=> L-3-Aminobutyryl-CoA + Acetoacetate (R10564, EC 2.3.1.247). Catalysed by 3-keto-5-aminohexanoate cleavage enzyme: LA319_06740.
- L-3-Aminobutyryl-CoA <=> Crotonoyl-CoA. L-3-Aminobutyryl-CoA <=> Crotonoyl-CoA + Ammonia (R03030, EC 4.3.1.14). Catalysed by 3-aminobutyryl-CoA ammonia-lyase: LA319_06735.
- Glutaconyl-1-CoA <=> Crotonoyl-CoA. Glutaconyl-1-CoA <=> Crotonoyl-CoA + CO2 (R03028, EC 1.3.8.6, 7.2.4.5). Catalysed by carboxybiotin decarboxylase: LA319_04195.
- D-Lysine <=> (2R,5S)-2,5-Diaminohexanoate (R02852, EC 5.4.3.3). Catalysed by beta-lysine 5,6-aminomutase alpha subunit: LA319_06765; beta-lysine 5,6-aminomutase beta subunit: LA319_06770.
- L-Serine <=> Dehydroalanine. L-Serine <=> Dehydroalanine + H2O (R00590, EC 4.3.1.17). Catalysed by L-serine dehydratase: LA319_04705.
- L-Serine <=> 5,10-Methylenetetrahydromethanopterin. L-Serine + 5,6,7,8-Tetrahydromethanopterin <=> 5,10-Methylenetetrahydromethanopterin + Glycine + H2O (R09099, EC 2.1.2.1). Catalysed by glycine hydroxymethyltransferase: LA319_00085.
- alpha-D-Ribose 1-phosphate <=> D-Ribose 5-phosphate (R01057, EC 5.4.2.2). Catalysed by phosphoglucomutase: LA319_05270.
- UMP <=> UTP. UTP + H2O <=> UMP + Diphosphate (R00662, EC 3.6.1.-). Catalysed by nucleoside triphosphate pyrophosphatase: LA319_00710.
- UMP <=> Uridine. UMP + H2O <=> Uridine + Orthophosphate (R00963, EC 3.1.3.5). Catalysed by 5'/3'-nucleotidase: surE; 5'-nucleotidase / UDP-sugar diphosphatase: LA319_05375.
- UMP <=> Uracil. UMP + Diphosphate <=> Uracil + 5-Phospho-alpha-D-ribose 1-diphosphate (R00966, EC 2.4.2.9). Catalysed by uracil phosphoribosyltransferase: upp (LA319_06865).
- UMP <=> Uridine. UTP + Uridine <=> UDP + UMP (R00967). Catalysed by uridine kinase: LA319_06385.
- UMP <=> Uridine. GTP + Uridine <=> GDP + UMP (R00968, EC 2.7.1.48). Catalysed by uridine kinase: LA319_06385.
- UMP <=> Uridine. ITP + Uridine <=> IDP + UMP (R00970). Catalysed by uridine kinase: LA319_06385.
- UMP <=> Uridine. dGTP + Uridine <=> dGDP + UMP (R01880). Catalysed by uridine kinase: LA319_06385.
- UMP <=> Uridine. dTTP + Uridine <=> dTDP + UMP (R02097). Catalysed by uridine kinase: LA319_06385.
- UMP <=> Uridine. dCTP + Uridine <=> dCDP + UMP (R02327). Catalysed by uridine kinase: LA319_06385.
- UMP <=> Uridine. dUTP + Uridine <=> dUDP + UMP (R02332). Catalysed by uridine kinase: LA319_06385.
- Thiamin diphosphate <=> Thiamin monophosphate. Thiamin diphosphate + H2O <=> Thiamin monophosphate + Orthophosphate (R00615, EC 3.6.1.-). Catalysed by ribosome biogenesis GTPase / thiamine phosphate phosphatase: rsgA.
- Thiamin diphosphate <=> Thiamin triphosphate. Thiamin diphosphate + ADP <=> Thiamin triphosphate + AMP (R11319, EC 2.7.4.3). Catalysed by adenylate kinase: LA319_04245.
- 2-Polyprenyl-6-methoxy-1,4-benzoquinone <=> 2-Polyprenyl-3-methyl-6-methoxy-1,4-benzoquinone. 2-Polyprenyl-6-methoxy-1,4-benzoquinone + S-Adenosyl-L-methionine <=> 2-Polyprenyl-3-methyl-6-methoxy-1,4-benzoquinone + S-Adenosyl-L-homocysteine (R08774). Catalysed by demethylmenaquinone methyltransferase / 2-methoxy-6-polyprenyl-1,4-benzoquinol methylase: ubiE.
- Links Ubiquinol and Ubiquinone. 2 Ubiquinol + Oxygen + 4 H+ <=> 2 Ubiquinone + 2 H2O + 4 H+ (R11325, EC 7.1.1.7). Catalysed by cytochrome bd ubiquinol oxidase subunit I: LA319_07855; cytochrome bd ubiquinol oxidase subunit II: LA319_07860.
- meso-2,6-Diaminoheptanedioate <=> UDP-N-acetylmuramoyl-L-alanyl-gamma-D-glutamyl-meso-2,6-diaminopimelate. ATP + UDP-N-acetylmuramoyl-L-alanyl-D-glutamate + meso-2,6-Diaminoheptanedioate <=> ADP + Orthophosphate + UDP-N-acetylmuramoyl-L-alanyl-gamma-D-glutamyl-meso-2,6-diaminopimelate (R02788, EC 6.3.2.13). Catalysed by UDP-N-acetylmuramoyl-L-alanyl-D-glutamate--2,6-diaminopimelate ligase: LA319_02760.
- UDP-N-acetylmuramoyl-L-alanyl-gamma-D-glutamyl-meso-2,6-diaminopimelate <=> UDP-N-acetylmuramoyl-L-alanyl-D-glutamyl-6-carboxy-L-lysyl-D-alanyl-D-alanine. ATP + UDP-N-acetylmuramoyl-L-alanyl-gamma-D-glutamyl-meso-2,6-diaminopimelate + D-Alanyl-D-alanine <=> ADP + Orthophosphate + UDP-N-acetylmuramoyl-L-alanyl-D-glutamyl-6-carboxy-L-lysyl-D-alanyl-D-alanine (R04617, EC 6.3.2.10). Catalysed by Alr-MurF fusion protein: LA319_06210; UDP-N-acetylmuramoyl-tripeptide--D-alanyl-D-alanine ligase: murF (LA319_01365).
- UDP-N-acetylmuramoyl-L-alanyl-D-glutamyl-6-carboxy-L-lysyl-D-alanyl-D-alanine <=> Undecaprenyl-diphospho-N-acetylmuramoyl-L-alanyl-D-glutamyl-meso-2,6-diaminopimeloyl-D-alanyl-D-alanine. UDP-N-acetylmuramoyl-L-alanyl-D-glutamyl-6-carboxy-L-lysyl-D-alanyl-D-alanine + di-trans,poly-cis-Undecaprenyl phosphate <=> UMP + Undecaprenyl-diphospho-N-acetylmuramoyl-L-alanyl-D-glutamyl-meso-2,6-diaminopimeloyl-D-alanyl-D-alanine (R05630, EC 2.7.8.13). Catalysed by phospho-N-acetylmuramoyl-pentapeptide-transferase: mraY (LA319_02755).
- Undecaprenyl-diphospho-N-acetylmuramoyl-L-alanyl-D-glutamyl-meso-2,6-diaminopimeloyl-D-alanyl-D-alanine <=> Undecaprenyl-diphospho-N-acetylmuramoyl-(N-acetylglucosamine)-L-alanyl-D-glutamyl-meso-2,6-diaminopimeloyl-D-alanyl-D-alanine. Undecaprenyl-diphospho-N-acetylmuramoyl-L-alanyl-D-glutamyl-meso-2,6-diaminopimeloyl-D-alanyl-D-alanine + UDP-N-acetyl-alpha-D-glucosamine <=> Undecaprenyl-diphospho-N-acetylmuramoyl-(N-acetylglucosamine)-L-alanyl-D-glutamyl-meso-2,6-diaminopimeloyl-D-alanyl-D-alanine + UDP (R05032, EC 2.4.1.227). Catalysed by UDP-N-acetylglucosamine--N-acetylmuramyl-(pentapeptide) pyrophosphoryl-undecaprenol N-acetylglucosamine transferase: murG (LA319_07085).
- Nicotinate D-ribonucleotide <=> Nicotinate. Nicotinate D-ribonucleotide + Diphosphate + ADP + Orthophosphate <=> Nicotinate + 5-Phospho-alpha-D-ribose 1-diphosphate + ATP + H2O + H+ (R01724, EC 6.3.4.21). Catalysed by nicotinate phosphoribosyltransferase: pncB (LA319_06555).
- Nicotinate <=> Nicotinamide. Nicotinamide + H2O <=> Nicotinate + Ammonia (R01268, EC 3.5.1.19). Catalysed by nicotinamidase/pyrazinamidase: LA319_05390.
- Nicotinate D-ribonucleotide <=> Nicotinate D-ribonucleoside. Nicotinate D-ribonucleotide + H2O <=> Nicotinate D-ribonucleoside + Orthophosphate (R03346, EC 3.1.3.5). Catalysed by 5'/3'-nucleotidase: surE; 5'-nucleotidase / UDP-sugar diphosphatase: LA319_05375.
- Nicotinate D-ribonucleoside <=> Nicotinate. Nicotinate D-ribonucleoside + Orthophosphate <=> Nicotinate + alpha-D-Ribose 1-phosphate + H+ (R02295, EC 2.4.2.1). Catalysed by purine-nucleoside phosphorylase: LA319_01245.
- NAD+ <=> NADP+. ATP + NAD+ <=> ADP + NADP+ (R00104, EC 2.7.1.23). Catalysed by NAD+ kinase: LA319_03550.
- NAD+ <=> Nicotinamide. NAD+ + Histone N6-acetyl-L-lysine + H2O <=> Nicotinamide + Histone-L-lysine + O-Acetyl-ADP-ribose + H+ (R10633, EC 2.3.1.286). Catalysed by NAD-dependent protein deacetylase/lipoamidase: LA319_01840.
- NAD+ <=> Nicotinamide. NAD+ + Protein N6-acetyl-L-lysine + H2O <=> Nicotinamide + Protein lysine + O-Acetyl-ADP-ribose + H+ (R10634, EC 2.3.1.286). Catalysed by NAD-dependent protein deacetylase/lipoamidase: LA319_01840.
- NAD+ <=> NADP+. NADPH + NAD+ + H+ <=> NADP+ + NADH + H+ (R13176, EC 7.1.1.1). Catalysed by proton-translocating NAD(P)+ transhydrogenase subunit alpha: LA319_05110, LA319_05115; proton-translocating NAD(P)+ transhydrogenase subunit beta: LA319_05120.
- dGDP <=> dGMP. ATP + dGMP <=> ADP + dGDP (R02090, EC 2.7.4.8). Catalysed by guanylate kinase: gmk.
- dCDP <=> dCMP. ATP + dCMP <=> ADP + dCDP (R01665, EC 2.7.4.25). Catalysed by CMP/dCMP kinase: cmk.
- L-Alanine <=> D-Alanine (R00401, EC 5.1.1.1). Catalysed by Alr-MurF fusion protein: LA319_06210.
- Indole <=> L-Tryptophan. L-Tryptophan + H2O <=> Indole + Pyruvate + Ammonia (R00673, EC 4.1.99.1). Catalysed by tryptophanase: LA319_05995.
- Pyridoxal phosphate <=> Pyridoxamine phosphate. Pyridoxamine phosphate + H2O + Oxygen <=> Pyridoxal phosphate + Ammonia + Hydrogen peroxide (R00277, EC 1.4.3.5). Catalysed by pyridoxamine 5'-phosphate oxidase: pdxH.
- Thymidine <=> dTMP. ATP + Thymidine <=> ADP + dTMP (R01567, EC 2.7.1.21). Catalysed by thymidine kinase: LA319_01405.
- dTTP <=> dTMP. dTTP + H2O <=> dTMP + Diphosphate (R11323, EC 3.6.1.-). Catalysed by nucleoside triphosphate pyrophosphatase: LA319_00710.
- Thymidine <=> dTMP. dTMP + H2O <=> Thymidine + Orthophosphate (R01569, EC 3.1.3.5). Catalysed by 5'/3'-nucleotidase: surE; 5'-nucleotidase / UDP-sugar diphosphatase: LA319_05375.
- 7,8-Diaminononanoate <=> 8-Amino-7-(carboxyamino)nonanoate. 7,8-Diaminononanoate + CO2 <=> 8-Amino-7-(carboxyamino)nonanoate (R12933, EC 6.3.3.3). Catalysed by dethiobiotin synthetase: bioD.
- Biotin <=> Biotinyl-5'-AMP. ATP + Biotin <=> Diphosphate + Biotinyl-5'-AMP (R01074, EC 6.3.4.15). Catalysed by BirA family transcriptional regulator, biotin operon repressor / biotin---[acetyl-CoA-carboxylase] ligase: LA319_04005.
- Biotinyl-5'-AMP <=> Holo-[carboxylase]. Biotinyl-5'-AMP + Apo-[carboxylase] <=> AMP + Holo-[carboxylase] (R05145, EC 6.3.4.15). Catalysed by BirA family transcriptional regulator, biotin operon repressor / biotin---[acetyl-CoA-carboxylase] ligase: LA319_04005.
- S-Adenosyl-L-homocysteine <=> S-Inosyl-L-homocysteine. S-Adenosyl-L-homocysteine + H2O <=> S-Inosyl-L-homocysteine + Ammonia (R00193, EC 3.5.4.28). Catalysed by 5-methylthioadenosine/S-adenosylhomocysteine deaminase: LA319_01240.
- Propanoate <=> Propanoyl phosphate. ATP + Propanoate <=> ADP + Propanoyl phosphate (R01353, EC 2.7.2.1). Catalysed by acetate kinase: LA319_03260.
- Agmatine <=> N-Carbamoylputrescine. Agmatine + H2O <=> N-Carbamoylputrescine + Ammonia (R01416, EC 3.5.3.12). Catalysed by agmatine deiminase: LA319_00280.
- N-Carbamoylputrescine <=> Putrescine. N-Carbamoylputrescine + H2O <=> Putrescine + CO2 + Ammonia (R01152, EC 3.5.1.53). Catalysed by N-carbamoylputrescine amidase: LA319_00275.
- Putrescine <=> N-Acetylputrescine. Acetyl-CoA + Putrescine <=> CoA + N-Acetylputrescine (R01154, EC 2.3.1.57). Catalysed by diamine N-acetyltransferase: LA319_06710.
- Agmatine <=> N1-[(S)-3-amino-3-carboxypropyl]agmatine. N1-[(S)-3-amino-3-carboxypropyl]agmatine + NADP+ + H2O <=> Agmatine + L-Aspartate 4-semialdehyde + NADPH + H+ (R13291, EC 1.5.1.55). Catalysed by carboxyaminopropylagmatine dehydrogenase: LA319_00340.
- N1-[(S)-3-amino-3-carboxypropyl]agmatine <=> N1-(3-Aminopropyl)agmatine. N1-[(S)-3-amino-3-carboxypropyl]agmatine <=> N1-(3-Aminopropyl)agmatine + CO2 (R13284, EC 4.1.1.127). Catalysed by carboxyaminopropylagmatine decarboxylase: nspC (LA319_03310).
- L-Glutamate 5-semialdehyde <=> L-Glutamate. L-Glutamate 5-semialdehyde + NAD+ + H2O <=> L-Glutamate + NADH + H+ (R00245, EC 1.2.1.88). Catalysed by 1-pyrroline-5-carboxylate dehydrogenase: pruA.
- 3'-Phosphoadenylyl sulfate <=> Adenylyl sulfate. 3'-Phosphoadenylyl sulfate + H2O <=> Adenylyl sulfate + Orthophosphate (R00508, EC 3.1.3.7). Catalysed by bifunctional oligoribonuclease and PAP phosphatase NrnA: LA319_04815.
- sn-Glycerol 3-phosphate <=> Glycerone phosphate. sn-Glycerol 3-phosphate + NAD+ <=> Glycerone phosphate + NADH + H+ (R00842, EC 1.1.1.94). Catalysed by glycerol-3-phosphate dehydrogenase (NAD(P)+): LA319_07350.
- sn-Glycerol 3-phosphate <=> Glycerone phosphate. sn-Glycerol 3-phosphate + NADP+ <=> Glycerone phosphate + NADPH + H+ (R00844, EC 1.1.1.94). Catalysed by glycerol-3-phosphate dehydrogenase (NAD(P)+): LA319_07350.
- Cardiolipin <=> Phosphatidylglycerol. 2 Phosphatidylglycerol <=> Cardiolipin + Glycerol (R07390, EC 2.7.8.-). Catalysed by cardiolipin synthase A/B: cls (LA319_01480).
- D-Glucose 6-phosphate <=> D-Glucose. ATP + D-Glucose <=> ADP + D-Glucose 6-phosphate (R00299, EC 2.7.1.2). Catalysed by glucokinase: LA319_07050.
- D-Glucose 6-phosphate <=> D-Fructose 6-phosphate (R00771, EC 5.3.1.9). Catalysed by glucose-6-phosphate isomerase: LA319_07355.
- Cys-Gly <=> Glycine + L-Cysteine. Cys-Gly + H2O <=> L-Cysteine + Glycine (R00899, EC 3.4.13.-). Catalysed by dipeptidase D: LA319_02085, LA319_04625.
- R-S-Cysteinylglycine <=> S-Substituted L-cysteine. R-S-Cysteinylglycine + H2O <=> S-Substituted L-cysteine + Glycine (R04951, EC 3.4.13.-). Catalysed by dipeptidase D: LA319_02085, LA319_04625.
- Glutathione disulfide <=> Glutathione. Hydrogen peroxide + 2 Glutathione <=> Glutathione disulfide + 2 H2O (R00274, EC 1.11.1.9). Catalysed by glutathione peroxidase: LA319_01450.
- L-Asparagine <=> L-Aspartate. L-Asparagine + H2O <=> L-Aspartate + Ammonia (R00485, EC 3.5.1.1). Catalysed by L-asparaginase: LA319_01550.
- L-Asparagine <=> L-Aspartate. ATP + L-Aspartate + L-Glutamine + H2O <=> AMP + Diphosphate + L-Asparagine + L-Glutamate (R00578, EC 6.3.5.4). Catalysed by asparagine synthase (glutamine-hydrolysing): LA319_07910.
- ITP <=> IMP. ITP + H2O <=> IMP + Diphosphate (R00720, EC 3.6.1.66). Catalysed by XTP/dITP diphosphohydrolase: rdgB.
- Dolichyl phosphate D-mannose <=> GDP-mannose + Dolichyl phosphate. GDP-mannose + Dolichyl phosphate <=> GDP + Dolichyl phosphate D-mannose (R01009, EC 2.4.1.83). Catalysed by dolichol-phosphate mannosyltransferase: LA319_07215.
- 2-Oxosuccinamate <=> Oxaloacetate. 2-Oxosuccinamate + H2O <=> Oxaloacetate + Ammonia (R00348, EC 3.5.1.3). Catalysed by omega-amidase: LA319_04530.
- Cob(I)alamin <=> Cobamide coenzyme. ATP + Cob(I)alamin <=> Triphosphate + Cobamide coenzyme (R01492, EC 2.5.1.17). Catalysed by cob(I)alamin adenosyltransferase: LA319_04770.
- Deoxycytidine <=> dCMP. dCMP + H2O <=> Deoxycytidine + Orthophosphate (R01664, EC 3.1.3.5). Catalysed by 5'/3'-nucleotidase: surE; 5'-nucleotidase / UDP-sugar diphosphatase: LA319_05375.
- Butanoic acid <=> Butanoyl-CoA. Butanoyl-CoA + Acetate <=> Butanoic acid + Acetyl-CoA (R01179, EC 2.8.3.8). Catalysed by acetate CoA/acetoacetate CoA-transferase alpha subunit: LA319_06730; acetate CoA/acetoacetate CoA-transferase beta subunit: LA319_06775.
- Pyridoxal <=> Pyridoxamine. Pyridoxamine + H2O + Oxygen <=> Pyridoxal + Ammonia + Hydrogen peroxide (R01710, EC 1.4.3.5). Catalysed by pyridoxamine 5'-phosphate oxidase: pdxH.
- Pyridoxal <=> Pyridoxine. Pyridoxine + Oxygen <=> Pyridoxal + Hydrogen peroxide (R01711, EC 1.4.3.5). Catalysed by pyridoxamine 5'-phosphate oxidase: pdxH.
- (R)-S-Lactoylglutathione <=> (R)-Lactate. (R)-S-Lactoylglutathione + H2O <=> Glutathione + (R)-Lactate (R01736, EC 3.1.2.6). Catalysed by hydroxyacylglutathione hydrolase: LA319_02225.
- Nicotinamide-beta-riboside <=> Nicotinamide. Nicotinamide-beta-riboside + Orthophosphate <=> Nicotinamide + alpha-D-Ribose 1-phosphate (R02294, EC 2.4.2.1). Catalysed by purine-nucleoside phosphorylase: LA319_01245.
- Nicotinamide-beta-riboside <=> Nicotinamide D-ribonucleotide. Nicotinamide D-ribonucleotide + H2O <=> Nicotinamide-beta-riboside + Orthophosphate (R02323, EC 3.1.3.5). Catalysed by 5'/3'-nucleotidase: surE; 5'-nucleotidase / UDP-sugar diphosphatase: LA319_05375.
- Nicotinamide D-ribonucleotide <=> NAD+. ATP + Nicotinamide D-ribonucleotide <=> Diphosphate + NAD+ (R00137, EC 2.7.7.18). Catalysed by nicotinate-nucleotide adenylyltransferase: nadD.
- Nicotinamide D-ribonucleotide <=> Nicotinate D-ribonucleotide. Nicotinamide D-ribonucleotide + H2O <=> Nicotinate D-ribonucleotide + Ammonia (R02322, EC 3.5.1.42). Catalysed by nicotinamide-nucleotide amidase: LA319_01110.
- Deoxycytidine <=> Deoxyuridine. Deoxycytidine + H2O <=> Deoxyuridine + Ammonia (R02485, EC 3.5.4.5). Catalysed by cytidine deaminase: cdd.
- Deoxyuridine <=> dUMP. ATP + Deoxyuridine <=> ADP + dUMP (R02099, EC 2.7.1.21). Catalysed by thymidine kinase: LA319_01405.
- Deoxyuridine <=> dUMP. dUMP + H2O <=> Deoxyuridine + Orthophosphate (R02102, EC 3.1.3.5). Catalysed by 5'/3'-nucleotidase: surE; 5'-nucleotidase / UDP-sugar diphosphatase: LA319_05375.
- Deoxyuridine <=> Uracil. Deoxyuridine + Orthophosphate <=> Uracil + 2-Deoxy-D-ribose 1-phosphate (R02484, EC 2.4.2.3, 2.4.2.1). Catalysed by uridine phosphorylase: LA319_04650; purine-nucleoside phosphorylase: LA319_01245.
- beta-D-Fructose 6-phosphate <=> alpha-D-Glucose 6-phosphate. alpha-D-Glucose 6-phosphate <=> beta-D-Fructose 6-phosphate (R02740, EC 5.3.1.9). Catalysed by glucose-6-phosphate isomerase: LA319_07355.
- 2-Deoxy-D-ribose 5-phosphate <=> D-Glyceraldehyde 3-phosphate. 2-Deoxy-D-ribose 5-phosphate <=> D-Glyceraldehyde 3-phosphate + Acetaldehyde (R01066, EC 4.1.2.4). Catalysed by deoxyribose-phosphate aldolase: deoC (LA319_02415).
- 3-Oxoacyl-[acyl-carrier protein] <=> (3R)-3-Hydroxyacyl-[acyl-carrier protein]. (3R)-3-Hydroxyacyl-[acyl-carrier protein] + NADP+ <=> 3-Oxoacyl-[acyl-carrier protein] + NADPH + H+ (R02767, EC 1.1.1.100). Catalysed by 3-oxoacyl-[acyl-carrier protein] reductase: fabG.
- (3R)-3-Hydroxyacyl-[acyl-carrier protein] <=> trans-2,3-Dehydroacyl-[acyl-carrier protein]. (3R)-3-Hydroxyacyl-[acyl-carrier protein] <=> trans-2,3-Dehydroacyl-[acyl-carrier protein] + H2O (R10208, EC 4.2.1.59). Catalysed by UDP-3-O-[3-hydroxymyristoyl] N-acetylglucosamine deacetylase / 3-hydroxyacyl-[acyl-carrier-protein] dehydratase: LA319_05210.
- UDP-N-acetylmuramoyl-L-alanine <=> UDP-N-acetylmuramoyl-L-alanyl-D-glutamate. ATP + UDP-N-acetylmuramoyl-L-alanine + D-Glutamate <=> ADP + Orthophosphate + UDP-N-acetylmuramoyl-L-alanyl-D-glutamate (R02783, EC 6.3.2.9). Catalysed by UDP-N-acetylmuramoylalanine--D-glutamate ligase: murD (LA319_07075).
- UDP-N-acetylmuramoyl-L-alanyl-gamma-D-glutamyl-L-lysine <=> UDPMurNAc(oyl-L-Ala-D-gamma-Glu-L-Lys-D-Ala-D-Ala). ATP + UDP-N-acetylmuramoyl-L-alanyl-gamma-D-glutamyl-L-lysine + D-Alanyl-D-alanine <=> ADP + Orthophosphate + UDPMurNAc(oyl-L-Ala-D-gamma-Glu-L-Lys-D-Ala-D-Ala) (R04573, EC 6.3.2.10). Catalysed by Alr-MurF fusion protein: LA319_06210; UDP-N-acetylmuramoyl-tripeptide--D-alanyl-D-alanine ligase: murF.
- UDPMurNAc(oyl-L-Ala-D-gamma-Glu-L-Lys-D-Ala-D-Ala) <=> MurAc(oyl-L-Ala-D-gamma-Glu-L-Lys-D-Ala-D-Ala)-diphospho-undecaprenol. UDPMurNAc(oyl-L-Ala-D-gamma-Glu-L-Lys-D-Ala-D-Ala) + di-trans,poly-cis-Undecaprenyl phosphate <=> UMP + MurAc(oyl-L-Ala-D-gamma-Glu-L-Lys-D-Ala-D-Ala)-diphospho-undecaprenol (R05629, EC 2.7.8.13). Catalysed by phospho-N-acetylmuramoyl-pentapeptide-transferase: mraY.
- MurAc(oyl-L-Ala-D-gamma-Glu-L-Lys-D-Ala-D-Ala)-diphospho-undecaprenol <=> Undecaprenyl-diphospho-N-acetylmuramoyl-(N-acetylglucosamine)-L-alanyl-gamma-D-glutamyl-L-lysyl-D-alanyl-D-alanine. MurAc(oyl-L-Ala-D-gamma-Glu-L-Lys-D-Ala-D-Ala)-diphospho-undecaprenol + UDP-N-acetyl-alpha-D-glucosamine <=> Undecaprenyl-diphospho-N-acetylmuramoyl-(N-acetylglucosamine)-L-alanyl-gamma-D-glutamyl-L-lysyl-D-alanyl-D-alanine + UDP (R05662, EC 2.4.1.227). Catalysed by UDP-N-acetylglucosamine--N-acetylmuramyl-(pentapeptide) pyrophosphoryl-undecaprenol N-acetylglucosamine transferase: murG.
- XTP <=> Xanthosine 5'-phosphate. XTP + H2O <=> Xanthosine 5'-phosphate + Diphosphate (R02720, EC 3.6.1.66). Catalysed by XTP/dITP diphosphohydrolase: rdgB.
- Pantetheine <=> Pantetheine 4'-phosphate. ATP + Pantetheine <=> ADP + Pantetheine 4'-phosphate (R02971, EC 2.7.1.33). Catalysed by type III pantothenate kinase: LA319_03490.
- Vinylacetyl-CoA <=> Crotonoyl-CoA (R03031, EC 5.3.3.3). Catalysed by 4-hydroxybutyryl-CoA dehydratase / vinylacetyl-CoA-Delta-isomerase: LA319_00265.
- UDP-N-acetylmuramoyl-L-alanine <=> UDP-N-acetylmuramate. ATP + UDP-N-acetylmuramate + L-Alanine <=> ADP + Orthophosphate + UDP-N-acetylmuramoyl-L-alanine (R03193, EC 6.3.2.8). Catalysed by UDP-N-acetylmuramate--alanine ligase: murC (LA319_07090).
- 2',3'-Cyclic AMP <=> 3'-AMP. 2',3'-Cyclic AMP + H2O <=> 3'-AMP (R03537, EC 3.1.4.16). Catalysed by 2',3'-cyclic-nucleotide 2'-phosphodiesterase / 3'-nucleotidase: LA319_02850.
- 3'-AMP <=> Adenosine. 3'-AMP + H2O <=> Adenosine + Orthophosphate (R01562, EC 3.1.3.6). Catalysed by 2',3'-cyclic-nucleotide 2'-phosphodiesterase / 3'-nucleotidase: LA319_02850; 5'/3'-nucleotidase: surE.
- 2',3'-Cyclic UMP <=> 3'-UMP. 2',3'-Cyclic UMP + H2O <=> 3'-UMP (R03538, EC 3.1.4.16). Catalysed by 2',3'-cyclic-nucleotide 2'-phosphodiesterase / 3'-nucleotidase: LA319_02850.
- 3'-UMP <=> Uridine. 3'-UMP + H2O <=> Uridine + Orthophosphate (R01877, EC 3.1.3.6). Catalysed by 2',3'-cyclic-nucleotide 2'-phosphodiesterase / 3'-nucleotidase: LA319_02850; 5'/3'-nucleotidase: surE.
- Carbamate <=> Carbamoyl phosphate. ATP + Carbamate <=> ADP + Carbamoyl phosphate (R01395, EC 6.3.5.5). Catalysed by carbamoyl-phosphate synthase large subunit: carB; carbamoyl-phosphate synthase small subunit: carA.
- D-Allose 6-phosphate <=> D-Allulose 6-phosphate (R09030, EC 5.3.1.6). Catalysed by ribose 5-phosphate isomerase B: rpiB.
- L-Selenocysteine <=> L-Alanine + Hydrogen selenide. L-Selenocysteine + Reduced acceptor <=> Hydrogen selenide + L-Alanine + Acceptor (R03599, EC 4.4.1.16). Catalysed by cysteine desulfurase / selenocysteine lyase: LA319_05650.
- Glutaminyl-tRNA <=> L-Glutamine. ATP + L-Glutamine + tRNA(Gln) <=> AMP + Diphosphate + Glutaminyl-tRNA (R03652, EC 6.1.1.18). Catalysed by glutaminyl-tRNA synthetase: LA319_02270.
- 2',3'-Cyclic CMP <=> 3'-CMP. 2',3'-Cyclic CMP + H2O <=> 3'-CMP (R03929, EC 3.1.4.16). Catalysed by 2',3'-cyclic-nucleotide 2'-phosphodiesterase / 3'-nucleotidase: LA319_02850.
- 3'-CMP <=> Cytidine. 3'-CMP + H2O <=> Cytidine + Orthophosphate (R02370, EC 3.1.3.6). Catalysed by 2',3'-cyclic-nucleotide 2'-phosphodiesterase / 3'-nucleotidase: LA319_02850; 5'/3'-nucleotidase: surE.
- 2-Methylbut-2-enoyl-CoA <=> (S)-2-Methylbutanoyl-CoA. (S)-2-Methylbutanoyl-CoA + Acceptor <=> 2-Methylbut-2-enoyl-CoA + Reduced acceptor (R03172, EC 1.3.8.1). Catalysed by butyryl-CoA dehydrogenase: LA319_06780.
- L-Selenomethionine <=> Methaneselenol. L-Selenomethionine + H2O <=> Methaneselenol + Ammonia + 2-Oxobutanoate (R04770, EC 4.4.1.11). Catalysed by methionine-gamma-lyase: megL.
- L-Selenomethionine <=> Selenomethionyl-tRNA(Met). ATP + L-Selenomethionine + tRNA(Met) <=> AMP + Diphosphate + Selenomethionyl-tRNA(Met) (R04773, EC 6.1.1.10). Catalysed by methionyl-tRNA synthetase: metG (LA319_02845).
- 2',3'-Cyclic GMP <=> Guanosine 3'-phosphate. 2',3'-Cyclic GMP + H2O <=> Guanosine 3'-phosphate (R05135, EC 3.1.4.16). Catalysed by 2',3'-cyclic-nucleotide 2'-phosphodiesterase / 3'-nucleotidase: LA319_02850.
- Guanosine 3'-phosphate <=> Guanosine. Guanosine 3'-phosphate + H2O <=> Guanosine + Orthophosphate (R02148, EC 3.1.3.6). Catalysed by 2',3'-cyclic-nucleotide 2'-phosphodiesterase / 3'-nucleotidase: LA319_02850; 5'/3'-nucleotidase: surE.
- (S)-2-Aminobutanoate <=> 2-Oxobutanoate. (S)-2-Aminobutanoate + 2-Oxoglutarate <=> 2-Oxobutanoate + L-Glutamate (R10991, EC 2.6.1.42). Catalysed by branched-chain amino acid aminotransferase: LA319_07205.
- Acyl-[acyl-carrier protein] + Malonyl-[acyl-carrier protein] <=> 3-Oxoacyl-[acyl-carrier protein] + CO2 + Acyl-carrier protein (R02768, EC 2.3.1.179). Catalysed by 3-oxoacyl-[acyl-carrier-protein] synthase II: fabF.

[Other genes on the map]
- LA319_06995: V-type ATP synthase subunit A [K02117; EC 7.1.2.2, 7.2.2.1]
- LA319_06990: V-type ATP synthase subunit B [K02118]
- LA319_06985: V-type ATP synthase subunit D [K02120]
- LA319_07005: hypothetical protein [K02121]
- LA319_06980: ATPase [K02123]
- LA319_06975: ATPase [K02124]
- LA319_02765: transpeptidase family protein [K03587; EC 3.4.16.4]
- LA319_00910: transglycosylase domain-containing protein [K05366; EC 2.4.99.28, 3.4.16.4]
- mrdA (LA319_03225): penicillin-binding protein 2 [K05515; EC 3.4.16.4]
- dacB (LA319_02155): D-alanyl-D-alanine carboxypeptidase/D-alanyl-D-alanine-endopeptidase [K07259; EC 3.4.16.4, 3.4.21.-]

[Modules complete in this genome]
- Serine biosynthesis, glycerate-3P => serine (M00020)
- Riboflavin biosynthesis, plants and bacteria, GTP => riboflavin/FMN/FAD (M00125)
- De novo pyrimidine biosynthesis, glutamine (+ PRPP) => UMP (M00051)
- beta-Oxidation, acyl-CoA synthesis (M00086)
- C1-unit interconversion, prokaryotes (M00140)
- Histidine degradation, histidine => N-formiminoglutamate => glutamate (M00045)
- Gluconeogenesis, oxaloacetate => fructose-6P (M00003)
- PRPP biosynthesis, ribose-5P => PRPP (M00005)
- NAD biosynthesis, aspartate => quinolinate => NAD (M00115)
- Pantothenate biosynthesis, valine/L-aspartate => pantothenate (M00119)
- Pentose phosphate pathway, non-oxidative phase, fructose-6P => ribose-5P (M00007)
- Coenzyme A biosynthesis, pantothenate => CoA (M00120)
- Cobalamin biosynthesis, cobyrinate a,c-diamide => cobalamin (M00122)
- Glycine cleavage system (M00621)
- Phosphate acetyltransferase-acetate kinase pathway, acetyl-CoA => acetate (M00579)
- Fatty acid biosynthesis, elongation (M00083)
- Pyruvate oxidation, pyruvate => acetyl-CoA (M00307)
- Phosphatidylethanolamine (PE) biosynthesis, PA => PS => PE (M00093)
- CAM (Crassulacean acid metabolism), light (M00169)
- dTDP-L-Rha biosynthesis, Glc-1P => dTDP-L-Rha (M00793)
- Lipoic acid biosynthesis, plants and bacteria, octanoyl-ACP => dihydrolipoyl-E2/H (M00881)
- GDP-L-Fuc biosynthesis, GDP-Man => GDP-L-Fuc (M01016)
- PreQ1 biosynthesis, GTP => 7-Aminomethyl-7-deazaguanine (M00988)
- GDP-Man biosynthesis, Fru-6P => GDP-Man (M01000)

[Related pathways]
- Glycolysis / Gluconeogenesis; Citrate cycle (TCA cycle); Pentose phosphate pathway; Pentose and glucuronate interconversions; Fructose and mannose metabolism; Galactose metabolism; Fatty acid biosynthesis; Fatty acid degradation; Ubiquinone and other terpenoid-quinone biosynthesis; Oxidative phosphorylation; Arginine biosynthesis; Purine metabolism; Pyrimidine metabolism; Alanine, aspartate and glutamate metabolism; Glycine, serine and threonine metabolism; Monobactam biosynthesis; Cysteine and methionine metabolism; Valine, leucine and isoleucine degradation; Valine, leucine and isoleucine biosynthesis; Lysine biosynthesis; Lysine degradation; Arginine and proline metabolism; Histidine metabolism; Benzoate degradation; Tryptophan metabolism; Phenylalanine, tyrosine and tryptophan biosynthesis; beta-Alanine metabolism; Taurine and hypotaurine metabolism; Selenocompound metabolism; Cyanoamino acid metabolism; D-Amino acid metabolism; Glutathione metabolism; Starch and sucrose metabolism; Amino sugar and nucleotide sugar metabolism; Streptomycin biosynthesis; Polyketide sugar unit biosynthesis; Acarbose and validamycin biosynthesis; Lipopolysaccharide biosynthesis; O-Antigen nucleotide sugar biosynthesis; Peptidoglycan biosynthesis; Teichoic acid biosynthesis; Glycerophospholipid metabolism; Pyruvate metabolism; Glyoxylate and dicarboxylate metabolism; Propanoate metabolism; Butanoate metabolism; One carbon pool by folate; Methane metabolism; Carbon fixation by Calvin cycle; Other carbon fixation pathways; Thiamine metabolism; Riboflavin metabolism; Vitamin B6 metabolism; Nicotinate and nicotinamide metabolism; Pantothenate and CoA biosynthesis; Biotin metabolism; Lipoic acid metabolism; Folate biosynthesis; Porphyrin metabolism; Terpenoid backbone biosynthesis; Nitrogen metabolism
